28449.59 (emmamglass/Bacterial_Pathogens_GENRE_Database): genome-scale metabolic model of Neisseria subflava
File 28449.59.sbml in the GitHub repository emmamglass/Bacterial_Pathogens_GENRE_Database.

The model has 1168 reactions, 1263 metabolites and 853 genes. Metabolites by compartment: cytosol 1221, extracellular 42.
The model file names no subsystems; reactions are grouped by the subsystem or pathway that their identifiers have in BiGG, VMH, KEGG or MetaCyc, so a group may be only a fragment of its pathway.

Subsystems (reactions, genes):
- Reactions with no subsystem: 148, 143
- Purine metabolism: 76, 94
- Pyrimidine metabolism: 48, 64
- Fatty acid biosynthesis: 45, 21
- Exchange and demand reactions: 43, 0
- Transport: 38, 0
- Porphyrin and chlorophyll metabolism: 29, 38
- Cysteine and methionine metabolism: 27, 30
- Arginine and proline metabolism: 25, 22
- Glycolysis / Gluconeogenesis: 23, 36
- Glycerophospholipid metabolism: 21, 18
- Aminoacyl-tRNA biosynthesis: 21, 28
- Metabolism of xenobiotics by cytochrome P450: 20, 8
- Lipopolysaccharide biosynthesis: 20, 24
- Ubiquinone and other terpenoid-quinone biosynthesis: 19, 18
- Alanine, aspartate and glutamate metabolism: 19, 23
- Glycine, serine and threonine metabolism: 19, 25
- Folate biosynthesis: 19, 16
- Phenylalanine, tyrosine and tryptophan biosynthesis: 19, 21
- Valine, leucine and isoleucine biosynthesis: 17, 13
- Pentose phosphate pathway: 16, 17
- Valine, leucine and isoleucine degradation: 16, 6
- One carbon pool by folate: 15, 15
- Starch and sucrose metabolism: 13, 14
- Pyruvate metabolism: 13, 16
- Nicotinate and nicotinamide metabolism: 13, 21
- Pantothenate and CoA biosynthesis: 13, 14
- Citrate cycle (TCA cycle): 13, 22
- Amino sugar and nucleotide sugar metabolism: 13, 16
- Terpenoid backbone biosynthesis: 12, 12
- Fructose and mannose metabolism: 11, 12
- Histidine metabolism: 11, 13
- Vitamin B6 metabolism: 11, 8
- Lysine biosynthesis: 10, 14
- Glutathione metabolism: 10, 10
- Carotenoid biosynthesis: 10, 4
- Limonene and pinene degradation: 10, 4
- Riboflavin metabolism: 9, 9
- Thiamine metabolism: 9, 9
- Nitrogen metabolism: 9, 14
- Tryptophan metabolism: 9, 10
- Glyoxylate and dicarboxylate metabolism: 8, 20
- Methane metabolism: 8, 11
- Peptidoglycan biosynthesis: 7, 15
- Phenylalanine metabolism: 7, 11
- Propanoate metabolism: 7, 9
- Fatty acid elongation: 7, 1
- Streptomycin biosynthesis: 6, 8
- Selenocompound metabolism: 6, 17
- Glycerolipid metabolism: 6, 13
- Biotin metabolism: 6, 6
- Glucosinolate biosynthesis: 6, 1
- Drug metabolism - other enzymes: 5, 5
- Sulfur metabolism: 5, 7
- Cyanoamino acid metabolism: 5, 3
- Fatty Acid Degradation: 5, 8
- Tyrosine metabolism: 5, 6
- Chlorocyclohexane and chlorobenzene degradation: 5, 2
- Drug metabolism - cytochrome P450: 4, 8
- Biosynthesis of ansamycins: 4, 3
- Phenylpropanoid biosynthesis: 4, 3
- Aminobenzoate degradation: 4, 5
- Toluene degradation: 4, 4
- Pentose and glucuronate interconversions: 4, 5
- beta-Alanine metabolism: 4, 4
- Galactose metabolism: 3, 5
- Inositol phosphate metabolism: 3, 2
- D-Alanine metabolism: 3, 6
- Butanoate metabolism: 3, 2
- D-Glutamine and D-glutamate metabolism: 3, 4
- Chloroalkane and chloroalkene degradation: 3, 5
- Retinol metabolism: 3, 4
- Taurine and hypotaurine metabolism: 3, 5
- Ether lipid metabolism: 3, 2
- Nitrotoluene degradation: 3, 3
- Arachidonic acid metabolism: 3, 2
- Lysine degradation: 3, 3
- Monoterpenoid biosynthesis: 3, 1
- Steroid biosynthesis: 3, 0
- Naphthalene degradation: 2, 4
- Lipoic acid metabolism: 2, 1
- Fluorobenzoate degradation: 2, 2
- Carbon fixation in photosynthetic organisms: 2, 2
- Butirosin and neomycin biosynthesis: 2, 3
- molybdenum cofactor biosynthesis: 2, 4
- Styrene degradation: 2, 3
- Caprolactam degradation: 2, 2
- alpha-Linolenic acid metabolism: 2, 1
- lovastatin biosynthesis: 2, 0
- Cutin, suberine and wax biosynthesis: 1, 1
- Biosynthesis of unsaturated fatty acids: 1, 2
- Kdo transfer to lipid IVA III (Chlamydia): 1, 3
- Phosphonate and phosphinate metabolism: 1, 1
- Zeatin biosynthesis: 1, 1
- superpathway of seleno-compound metabolism: 1, 2
- C5-Branched dibasic acid metabolism: 1, 2
- N-Glycan biosynthesis: 1, 2
- pyruvate fermentation to acetate and lactate I: 1, 6
- Benzoate degradation: 1, 1
- Xylene degradation: 1, 1
- Sphingolipid metabolism: 1, 1
- Steroid hormone biosynthesis: 1, 1
- superpathway of cytosolic glycolysis (plants), pyruvate dehydrogenase and TCA cycle: 1, 5
- Novobiocin biosynthesis: 1, 1
- superpathway of (Kdo)2-lipid A biosynthesis: 1, 1
- cyanate degradation: 1, 3
- Biosynthesis of type II polyketide backbone: 1, 1
- Biosynthesis of siderophore group nonribosomal peptides: 1, 1
- S-methyl-5'-thioadenosine degradation III: 1, 1
- Penicillin and cephalosporin biosynthesis: 1, 1
- glycerol degradation V: 1, 1
- Glycosphingolipid biosynthesis - ganglio series: 1, 2
- enterobacterial common antigen biosynthesis: 1, 1
- unsaturated, even numbered fatty acid beta-oxidation: 1, 1
- Insect hormone biosynthesis: 1, 1
- Ascorbate and aldarate metabolism: 1, 1
- fatty acid beta-oxidation II (peroxisome): 1, 1
- Linoleic acid metabolism: 1, 1
- oleate biosynthesis III (cyanobacteria): 1, 0
- L-lysine biosynthesis I: 1, 0
- hydrogen sulfide biosynthesis II (mammalian): 1, 0

Biomass reaction Biomass Reaction: 0.4 Protein biosynthesis + 0.15 RNA transcription + 0.05 DNA replication + 0.05 Lipid + 0.2 Cofactor Pool + 20 H2O + 20 ATP => Biomass + 20 ADP + 20 Phosphate